Terpenoid backbone biosynthesis in Clostridium botulinum (strain Eklund 17B / Type B)
Subsystem of Path2Models BMID000000140673, a genome-scale metabolic model of Clostridium botulinum (strain Eklund 17B / Type B). It holds 16 reactions and 24 genes.
The model assigns no subsystems; reactions are grouped by the KEGG pathway of their KEGG reaction, so a group may be only a fragment of its pathway. Arrows are two-way because the pipeline did not curate directions.

1. Acetyl-CoA:acetyl-CoA C-acetyltransferase (MNXR341_i), EC 2.3.1.16, 2.3.1.9
   CoA + acetoacetyl-CoA(4-) <-> 2 acetyl-CoA(4-)  (intracellular)
   Genes: CLL_A0490

2. 1-Deoxy-D-xylulose-5-phosphate pyruvate-lyase (carboxylating) (MNXR1819_i), EC 2.2.1.7
   H(+) + pyruvate + D-glyceraldehyde 3-phosphate <-> CO(2) + 1-deoxy-D-xylulose 5-phosphate(2-)  (intracellular)
   Genes: CLL_A1441 or CLL_A2401 or MetaCyc_GJ4H_1432_MONOMER or MetaCyc_GJ4H_2391_MONOMER

3. 1-Deoxy-D-xylulose-5-phosphate isomeroreductase (MNXR1818_i), EC 1.1.1.267
   H(+) + NADPH + 1-deoxy-D-xylulose 5-phosphate(2-) <-> 2-C-methyl-D-erythritol 4-phosphate(2-) + NADP(+)  (intracellular)
   Genes: CLL_A1265 or MetaCyc_GJ4H_1259_MONOMER

4. CTP: 2-C-Methyl-D-erythritol 4-phosphate cytidylyltransferase (MNXR3483_i), EC 2.7.7.60
   H(+) + diphosphate(3-) + 4-CDP-2-C-methyl-D-erythritol(2-) <-> H(+) + 2-C-methyl-D-erythritol 4-phosphate(2-) + CTP(3-)  (intracellular)
   Genes: CLL_A0216 or MetaCyc_GJ4H_214_MONOMER

5. dimethyallyl diphosphate:NADP+ oxidoreductase (MNXR57608_i), EC 1.17.1.2
   Dimethylallyl diphosphate + H2O + NADP(+) <-> H(+) + NADPH + 1-hydroxy-2-methyl-2-(E)-butenyl 4-diphosphate  (intracellular)
   Genes: CLL_A1805 or MetaCyc_GJ4H_1796_MONOMER

6. (E)-4-hydroxy-3-methylbut-2-en-1-yl-diphosphate:oxidized ferredoxin oxidoreductase (hydrating) (MNXR57061_i), EC 1.17.7.1
   H(+) + 2-C-methyl-D-erythritol 2,4-cyclic diphosphate(2-) + 2 reduced ferredoxin <-> 2 oxidized ferredoxin + H2O + 1-hydroxy-2-methyl-2-(E)-butenyl 4-diphosphate  (intracellular)
   Genes: CLL_A1267 or MetaCyc_GJ4H_1261_MONOMER

7. R08210 (MNXR55241_i), EC 1.17.1.2
   Dimethylallyl diphosphate + H2O + NAD(+) <-> H(+) + NADH(2-) + 1-hydroxy-2-methyl-2-(E)-butenyl 4-diphosphate  (intracellular)
   Genes: CLL_A1805

8. isopentenyl-diphosphate:NAD(P)+ oxidoreductase (MNXR57060_i), EC 1.17.1.2
   H2O + NADP(+) + Isopentenyl diphosphate <-> H(+) + NADPH + 1-hydroxy-2-methyl-2-(E)-butenyl 4-diphosphate  (intracellular)
   Genes: CLL_A1805 or MetaCyc_GJ4H_1796_MONOMER

9. isopentenyl-diphosphate:NAD+ oxidoreductase (MNXR55660_i), EC 1.17.1.2
   H2O + NAD(+) + Isopentenyl diphosphate <-> H(+) + NADH(2-) + 1-hydroxy-2-methyl-2-(E)-butenyl 4-diphosphate  (intracellular)
   Genes: CLL_A1805

10. ATP:4-(Cytidine 5'-diphospho)-2-C-methyl-D-erythritol 2-phosphotransferase (MNXR1102_i), EC 2.7.1.148
   H(+) + 4-CDP-2-C-methyl-D-erythritol 2-phosphate + ADP <-> 4-CDP-2-C-methyl-D-erythritol(2-) + ATP  (intracellular)
   Genes: CLL_A0471 or MetaCyc_GJ4H_468_MONOMER

11. 2-Phospho-4-(cytidine 5'-diphospho)-2-C-methyl-D-erythritol CMP-lyase (cyclizing) (MNXR3474_i), EC 4.6.1.12
   4-CDP-2-C-methyl-D-erythritol 2-phosphate <-> 2-C-methyl-D-erythritol 2,4-cyclic diphosphate(2-) + CMP  (intracellular)
   Genes: CLL_A0353 or MetaCyc_GJ4H_352_MONOMER

12. Isopentenyl-diphosphate delta3-delta2-isomerase (MNXR55657_i), EC 5.3.3.2
   Dimethylallyl diphosphate <-> Isopentenyl diphosphate  (intracellular)
   Genes: MetaCyc_GJ4H_57_MONOMER

13. GPPSYN-RXN (MNXR55238_i), EC 2.5.1.1, 2.5.1.10, 2.5.1.29
   Dimethylallyl diphosphate + Isopentenyl diphosphate <-> Geranyl diphosphate + diphosphate(3-)  (intracellular)
   Genes: CLL_A2402 or MetaCyc_GJ4H_2392_MONOMER

14. Geranyl-diphosphate:isopentenyl-diphosphate geranyltrans-transferase (MNXR55607_i), EC 2.5.1.1, 2.5.1.10, 2.5.1.29
   Geranyl diphosphate + Isopentenyl diphosphate <-> diphosphate(3-) + Farnesyl diphosphate  (intracellular)
   Genes: CLL_A2402 or MetaCyc_GJ4H_2392_MONOMER

15. (2E,6E)-farnesyl-diphosphate:isopentenyl-diphosphate cistransferase (adding 8 isopentenyl units) (MNXR55990_i), EC 2.5.1.31
   Farnesyl diphosphate + 8 Isopentenyl diphosphate <-> 8 diphosphate(3-) + Undecaprenyl diphosphate  (intracellular)
   Genes: CLL_A1262 or CLL_A2911 or MetaCyc_GJ4H_2900_MONOMER or MetaCyc_GJ4H_1256_MONOMER

16. trans,trans-Farnesyl-diphosphate:isopentenyl-diphosphate farnesyltranstransferase (MNXR55435_i), EC 2.5.1.29
   Farnesyl diphosphate + Isopentenyl diphosphate <-> diphosphate(3-) + Geranylgeranyl diphosphate  (intracellular)
   Genes: CLL_A2402

Genes: CLL_A0490, CLL_A1441, CLL_A2401, MetaCyc_GJ4H_1432_MONOMER, MetaCyc_GJ4H_2391_MONOMER, CLL_A1265, MetaCyc_GJ4H_1259_MONOMER, CLL_A0216, MetaCyc_GJ4H_214_MONOMER, CLL_A0471, MetaCyc_GJ4H_468_MONOMER, CLL_A0353, MetaCyc_GJ4H_352_MONOMER, CLL_A1267, MetaCyc_GJ4H_1261_MONOMER, CLL_A1805, MetaCyc_GJ4H_1796_MONOMER, CLL_A2402, MetaCyc_GJ4H_2392_MONOMER, CLL_A1262, CLL_A2911, MetaCyc_GJ4H_2900_MONOMER, MetaCyc_GJ4H_1256_MONOMER, MetaCyc_GJ4H_57_MONOMER